Tetrahydrobiopterin metabolism in Acinetobacter baumannii IS 235
Subsystem of AGORA2 Acinetobacter baumannii IS 235, a genome-scale metabolic model of Acinetobacter baumannii IS 235, version 2.01. It holds 3 reactions and 3 genes.

- 6,7-dihydrobiopterin + H+ + NADH → NAD+ + 5,6,7,8-tetrahydrobiopterin in the cytosol. 6, 7-Dihydropteridine Reductase (EC 1.5.1.34), encoded by ACINIS235_RS18950 or ACINIS235_RS22510.
- GTP + H2O → 7,8-dihydroneopterin 3-triphosphate(4-) + Formate + H+ in the cytosol. GTP Cyclohydrolase I (EC 3.5.4.16), encoded by 903905.3.911_1.peg.
- 6,7-dihydrobiopterin + H+ + NADPH → NADP+ + 5,6,7,8-tetrahydrobiopterin in the cytosol. NADPH:6, 7-Dihydropteridine Oxidoreductase Ec:1.5.1.34, encoded by ACINIS235_RS18950 or ACINIS235_RS22510.

Genes: ACINIS235_RS18950, ACINIS235_RS22510, 903905.3.911_1.peg